One subsystem of Model Exported from COBRA Toolbox (emilpaulitz/PCM), a genome-scale metabolic model of an organism or community that the file does not name: 3 reactions.

1. phosphatic acid phosphatase, EC 3.1.3.4
   H2O, water [chloroplast] + [GP1001] PA(16:0/16:0) [chloroplastMembrane] => Orthophosphate [chloroplast] + [GL0201] DG(16:0/16:0) [chloroplastMembrane]
   Evidence: PMID 17652095

2. phosphatic acid phosphatase, EC 3.1.3.4
   H2O, water [chloroplast] + [GP1001] PA(18:1(9Z)/16:0), prokaryotic [chloroplastMembrane] => Orthophosphate [chloroplast] + [GL0201] DG(18:1(9Z)/16:0), prokaryotic [chloroplastMembrane]
   Evidence: PMID 17652095

3. phosphatic acid phosphatase, EC 3.1.3.4
   H2O, water [chloroplast] + [GP1001] PA(18:2(9Z,12Z)/18:2(9Z,12Z)) [chloroplastMembrane] => Orthophosphate [chloroplast] + [GL0201] DG(18:2(9Z,12Z)/18:2(9Z,12Z)) [chloroplastMembrane]
   Evidence: PMID 17652095

Subsystem: diacylglycerol synthesis, chloroplast